Oxidative Phosphorylation in Synechocystis sp. PCC 6803
Subsystem of iSynCJ816 (SBRG/bigg_models_data), a genome-scale metabolic model of Synechocystis sp. PCC 6803. It holds 13 reactions and 54 genes.
The model file names no subsystems; reactions are grouped by the subsystem or pathway that their identifiers have in BiGG, VMH, KEGG or MetaCyc, so a group may be only a fragment of its pathway.

- H+ + NADPH + Thioredoxin disulfide → NADP+ + Thioredoxin in the cytosol. thioredoxin reductase (NADPH) (EC 1.6.4.5, 1.8.1.9), encoded by slr0600.
- NAD+ + NADPH → NADH + NADP+ in the cytosol. NAD transhydrogenase (EC 1.6.1.1, 1.6.1.2, 1.6.1.3), encoded by slr1239 and slr1434.
- 5 H+ [cytosol] + NADPH [cytosol] + Plastoquinone-9 [thylakoidMembrane] → 4 H+ [thylakoidLumen] + NADP+ [cytosol] + Plastoquinol-9 [thylakoidMembrane]. NAD(P)H dehydrogenase (plastoquinone-9 & 4 protons) (thylakoid), encoded by sll0831 and sll1220 and sll1221 and sll1223 and slr1281 and sll1732 and sll0520 and sll0027 and ssr1386 and slr0844 and sll0223 and sll1733 and sll0522 and sll0519 and slr1291 and slr0331 and sll0521 and sll0026 and slr1279 and slr0261 and slr1280 and slr1623 and sll1262 and slr2007 and slr2009 and ssl0352.
- H+ [cytosol] + NADH [cytosol] + Plastoquinone-9 [thylakoidMembrane] → NAD+ [cytosol] + Plastoquinol-9 [thylakoidMembrane]. NADH dehydrogenase 2 (plastoquinone-9) (thylakoid), encoded by sll1484 or slr0851 or slr1743.
- 4 H+ [cytosol] + 0.5 Oxygen [cytosol] + 2 Reduced plastocyanin [periplasm] → H2O [cytosol] + 2 H+ [periplasm] + 2 Oxidized plastocyanin [periplasm]. cytochrome c oxidase, synechocystis (2 protons periplasm), encoded by (sll0813 or slr1136) and (slr2082 or slr1137) and (slr2083 or slr1138).
- 3 ADP [cytosol] + 14 H+ [thylakoidLumen] + 3 Orthophosphate [cytosol] → 3 ATP [cytosol] + 3 H2O [cytosol] + 11 H+ [cytosol]. ATP synthetase (thylakoid), encoded by sll1321 and sll1327 and sll1323 and sll1322 and ssl2615 and sll1324 and sll1325 and sll1326 and slr1329 and slr1330.
- 3 ADP [cytosol] + 14 H+ [periplasm] + 3 Orthophosphate [cytosol] → 3 ATP [cytosol] + 3 H2O [cytosol] + 11 H+ [cytosol]. ATP synthase (four protons for one ATP) (periplasm) (EC 3.6.3.14), encoded by sll1321 and sll1327 and sll1323 and sll1322 and ssl2615 and sll1324 and sll1325 and sll1326 and slr1329 and slr1330.
- Plastoquinone-9 [thylakoidMembrane] + Succinate [cytosol] → Fumarate [cytosol] + Plastoquinol-9 [thylakoidMembrane]. succinate dehydrogenase (thylakoid), encoded by sll0823 and sll1625 and slr1233.
- H+ + NADH + Ubiquinone-8 → NAD+ + Ubiquinol-8 in the cytosol. NADH dehydrogenase (ubiquinone-8 ), encoded by slr0851 or slr1743 or sll1484 or sll0223.
- Ubiquinone-8 + Succinate → Fumarate + Ubiquinol-8 in the cytosol. succinate dehydrogenase (irreversible), encoded by slr1233 and sll0823 and sll1625.
- 2 Ferrocytochrome c6 [periplasm] + 4 H+ [cytosol] + 0.5 Oxygen [cytosol] → 2 Ferricytochrome c6 [periplasm] + H2O [cytosol] + 2 H+ [periplasm]. cytochrome c oxidase, synechocystis (2 protons), encoded by (slr1137 or slr2082) and (sll0813 or slr1136) and (slr1138 or slr2083).
- 5 H+ [cytosol] + NADPH [cytosol] + Plastoquinone-9 [cytosolicMembrane] → 4 H+ [periplasm] + NADP+ [cytosol] + Plastoquinol-9 [cytosolicMembrane]. NAD(P)H dehydrogenase (plastoquinone-9 & 4 protons) (periplasm), encoded by sll8031 and sll1220 and sll1221 and sll1223 and slr1281 and sll0520 and ssr1386 and slr0844 and sll0223 and sll0522 and sll0519 and slr1291 and slr0331 and sll0521 and slr1279 and slr0261 and slr1280 and slr1623 and sll1262 and slr2007 and slr2009 and ssl0352.
- 4 H+ [cytosol] + Oxygen [cytosol] + 2 Plastoquinol-9 [cytosolicMembrane] → 2 H2O [cytosol] + 4 H+ [periplasm] + 2 Plastoquinone-9 [cytosolicMembrane]. cytochrome oxidase bd (2 protons) (periplasm), encoded by slr1379 and slr1380.

Genes: slr0600, slr1239, slr1434, sll0831, sll1220, sll1221, sll1223, slr1281, sll1732, sll0520, sll0027, ssr1386, slr0844, sll0223, sll1733, sll0522, sll0519, slr1291, slr0331, sll0521, sll0026, slr1279, slr0261, slr1280, slr1623, sll1262, slr2007, slr2009, ssl0352, sll8031, sll1484, slr0851, slr1743, sll0813, slr1136, slr2082, slr1137, slr2083, slr1138, slr1379, slr1380, sll1321, sll1327, sll1323, sll1322, ssl2615, sll1324, sll1325, sll1326, slr1329, slr1330, sll0823, sll1625, slr1233